One subsystem of gapfilled_cpd00015_c0 (C-CoMP-STC/GEM-mit1002), a genome-scale metabolic model of an organism or community that the file does not name: 9 reactions and 9 genes.
The model file names no subsystems; reactions are grouped by the subsystem or pathway that their identifiers have in BiGG, VMH, KEGG or MetaCyc, so a group may be only a fragment of its pathway.

1. 1-Deoxy-D-xylulose-5-phosphate isomeroreductase, EC 1.1.1.267
   NADP + 2-C-methyl-D-erythritol4-phosphate <-> NADPH + H+ + 1-deoxy-D-xylulose5-phosphate  (cytosol)
   Genes: 984

2. (R)-Mevalonate:NADP+ oxidoreductase (CoA acylating), EC 1.1.1.34
   2 NADPH + 2 H+ + HMG-CoA -> 2 NADP + CoA + Mevalonic acid  (cytosol)
   Genes: 3531 or 776

3. 1-hydroxy-2-methyl-2-(E)-butenyl 4-diphosphate reductase (dmpp), EC 1.17.1.2
   NADH + H+ + 1-Hydroxy-2-methyl-2-butenyl 4-diphosphate -> H2O + NAD + DMAPP  (cytosol)
   Genes: 2649

4. CTP: 2-C-Methyl-D-erythritol 4-phosphate cytidylyltransferase, EC 2.7.7.60
   CTP + 2-C-methyl-D-erythritol4-phosphate -> PPi + 4--cytidine5-diphospho-2-C-methyl-D-erythritol  (cytosol)
   Genes: 611

5. ATP:4-(Cytidine 5'-diphospho)-2-C-methyl-D-erythritol 2-phosphotransferase, EC 2.7.1.148
   ATP + 4--cytidine5-diphospho-2-C-methyl-D-erythritol -> ADP + H+ + 2-phospho-4--cytidine5-diphospho-2-C-methyl-D-erythritol  (cytosol)
   Genes: 1449

6. 2-Phospho-4-(cytidine 5'-diphospho)-2-C-methyl-D-erythritol CMP-lyase (cyclizing), EC 4.6.1.12
   2-phospho-4--cytidine5-diphospho-2-C-methyl-D-erythritol <-> CMP + 2-C-methyl-D-erythritol2-4-cyclodiphosphate  (cytosol)
   Genes: 610

7. isopentenyl-diphosphate:NAD(P)+ oxidoreductase, EC 1.17.1.2
   NADPH + H+ + 1-Hydroxy-2-methyl-2-butenyl 4-diphosphate -> H2O + NADP + Isopentenyldiphosphate  (cytosol)
   Genes: 2649

8. Geranyl-diphosphate:isopentenyl-diphosphate geranyltrans-transferase, EC 2.5.1.10
   Isopentenyldiphosphate + Geranyldiphosphate -> PPi + H+ + Farnesyldiphosphate  (cytosol)
   Genes: 2602

9. (2E,6E)-farnesyl-diphosphate:isopentenyl-diphosphate farnesyltranstransferase (adding 5 isopentenyl units), EC 2.5.1.90
   5 Isopentenyldiphosphate + Farnesyldiphosphate -> 5 PPi + 5 H+ + Farnesylfarnesylgeraniol  (cytosol)
   Genes: 559

Genes: 984, 3531, 776, 610, 1449, 2649, 611, 2602, 559

Subsystem: Terpenoid backbone biosynthesis